Phenylalanine, tyrosine and tryptophan biosynthesis in Intestinibacter bartlettii
Subsystem of 261299.0 (lanl/friendlyNets), a genome-scale metabolic model of Intestinibacter bartlettii. It holds 14 reactions and 13 genes.
The model file names no subsystems; reactions are grouped by the subsystem or pathway that their identifiers have in BiGG, VMH, KEGG or MetaCyc, so a group may be only a fragment of its pathway.

1. ATP:shikimate 3-phosphotransferase, EC 2.7.1.71
   Shikimate + ATP => 3-phosphoshikimate + ADP + H+  (cytosol)
   Genes: UWO82133.1

2. Phosphoenolpyruvate:3-phosphoshikimate 5-O-(1-carboxyvinyl)-transferase, EC 2.5.1.19
   Phosphoenolpyruvate + 3-phosphoshikimate <=> Phosphate + 5-O--1-Carboxyvinyl-3-phosphoshikimate  (cytosol)
   Genes: UWO80429.1

3. 5-O-(1-Carboxyvinyl)-3-phosphoshikimate phosphate-lyase (chorismate-forming), EC 4.2.3.5
   5-O--1-Carboxyvinyl-3-phosphoshikimate => Phosphate + Chorismate  (cytosol)
   Genes: UWO80431.1

4. Chorismate pyruvatemutase, EC 5.4.99.5
   Chorismate => Prephenate  (cytosol)
   Genes: UWO82133.1 or UWO81859.1 or UWO81859.1

5. Prephenate:NAD+ oxidoreductase(decarboxylating), EC 1.3.1.12
   Prephenate + NAD => p-hydroxyphenylpyruvate + NADH + CO2  (cytosol)
   Genes: UWO81862.1 or UWO80429.1

6. Prephenate:NADP+ oxidoreductase(decarboxylating), EC 1.3.1.13
   NADP + Prephenate => NADPH + CO2 + p-hydroxyphenylpyruvate  (cytosol)
   Genes: UWO81862.1

7. prephenate hydro-lyase (decarboxylating; phenylpyruvate-forming), EC 4.2.1.51, 4.2.1.91
   H+ + Prephenate => Phenylpyruvate + H2O + CO2  (cytosol)
   Genes: UWO82133.1 or UWO81859.1 or UWO81859.1

8. Shikimate:NADP+ 3-oxidoreductase, EC 1.1.1.25, 1.1.1.282
   NADP + Shikimate <=> 3-Dehydroshikimate + NADPH + H+  (cytosol)
   Genes: UWO79867.1 or UWO82128.1 or UWO82129.1

9. shikimate:NAD+ 3-oxidoreductase, EC 1.1.1.-, 1.1.1.282
   NAD + Shikimate <=> NADH + H+ + 3-Dehydroshikimate  (cytosol)
   Genes: UWO79867.1 or UWO82128.1

10. L-quinate:NAD+ 3-oxidoreductase, EC 1.1.1.24, 1.1.1.282
   Quinate + NAD <=> NADH + H+ + 5-Dehydroquinate  (cytosol)
   Genes: UWO79867.1 or UWO82128.1

11. 3-Dehydroquinate hydro-lyase, EC 4.2.1.10
   5-Dehydroquinate => H2O + 3-Dehydroshikimate  (cytosol)
   Genes: UWO79866.1 or UWO82132.1

12. L-quinate:NADP+ 3-oxidoreductase, EC 1.1.1.282
   NADP + Quinate <=> NADPH + H+ + 5-Dehydroquinate  (cytosol)
   Genes: UWO79867.1 or UWO82128.1

13. Phosphoenolpyruvate:D-erythrose-4-phosphate C-(1-carboxyvinyl)transferase (phosphate hydrolysing, 2-carboxy-2-oxoethyl-forming), EC 2.5.1.54, 4.1.2.15
   H2O + Phosphoenolpyruvate + D-Erythrose4-phosphate => Phosphate + DAHP  (cytosol)
   Genes: UWO81861.1 or UWO81860.1

14. 2-Dehydro-3-deoxy-D-arabino-heptonate 7-phosphate phosphate-lyase (cyclyzing), EC 4.2.3.4
   DAHP => 5-Dehydroquinate + Phosphate  (cytosol)
   Genes: UWO80430.1

Genes: UWO82133.1, UWO81862.1, UWO80429.1, UWO80430.1, UWO81859.1, UWO79867.1, UWO82128.1, UWO82129.1, UWO80431.1, UWO79866.1, UWO82132.1, UWO81861.1, UWO81860.1